One subsystem of SRR9274569.asm1 (Gibbons-Lab/2021_microbiome_course_data), a genome-scale metabolic model of an organism or community that the file does not name: 7 reactions and 1 gene.
The model file names no subsystems; reactions are grouped by the subsystem or pathway that their identifiers have in BiGG, VMH, KEGG or MetaCyc, so a group may be only a fragment of its pathway.

1. Hydrolysis of galactomannan
   Galactomannan(n=4 repeat units mannose, alpha-1,4 man) + 3 H2O -> D-Galactose + 3 D-Mannose  (cytosol)
   Genes: k141_39_89

2. Hydrolysis of galactomannan
   Galactomannan(n=6 repeat units mannose, alpha-1,4 man) + 5 H2O -> 2 D-Galactose + 4 D-Mannose  (cytosol)
   Genes: k141_39_89

3. Hydrolysis of glucomannan
   Glucomannan (n=4 repeat units, glc beta-1,4 man) + 3 H2O -> D-Glucose + 3 D-Mannose  (cytosol)
   Genes: k141_39_89

4. Hydrolysis of glucomannan
   Glucomannan (n=6 repeat units, glc beta-1,4 man) + 5 H2O -> 2 D-Glucose + 4 D-Mannose  (cytosol)
   Genes: k141_39_89

5. Mannase
   H2O + Mannotetraose -> D-Mannose + Mannotriose (beta-1,4)  (cytosol)
   Genes: k141_39_89

6. Mannase
   H2O + Mannotriose (beta-1,4) -> D-Mannose + Mannobiose (beta-1,4)  (cytosol)
   Genes: k141_39_89

7. Mannase
   H2O + Mannobiose (beta-1,4) -> 2 D-Mannose  (cytosol)
   Genes: k141_39_89

Subsystem: Mannan Metabolism